Glycine, serine and threonine metabolism in Gardnerella vaginalis
Subsystem of 2702.152 (emmamglass/Gardnerella_Pangenome), a genome-scale metabolic model of Gardnerella vaginalis. It holds 11 reactions and 12 genes.
The model file names no subsystems; reactions are grouped by the subsystem or pathway that their identifiers have in BiGG, VMH, KEGG or MetaCyc, so a group may be only a fragment of its pathway.
The model names genes by KEGG entries, such as gvg:HMPREF0421_20042. These are probably homologs, not this organism's own genes.

reaction | equation | compartment | EC | gene rule | PMID
Aspartate Kinase | L-Aspartate + ATP <=> ADP + 4-Phospho-L-aspartate | cytosol | 2.7.2.4 | gvg:HMPREF0421_20042 or blo:BL0493 | -
Aspartate-Semialdehyde Dehydrogenase | NADPH + H+ + 4-Phospho-L-aspartate <=> L-Aspartate4-semialdehyde + NADP + Phosphate | cytosol | 1.2.1.11 | gvg:HMPREF0421_20040 or kci:CKCE_0405 | -
Homoserine Dehydrogenase | NAD + L-Homoserine <=> NADH + H+ + L-Aspartate4-semialdehyde | cytosol | 1.1.1.3 | gvh:HMPREF9231_1241 | -
Homoserine Dehydrogenase | NADP + L-Homoserine <=> NADPH + H+ + L-Aspartate4-semialdehyde | cytosol | 1.1.1.3 | gvh:HMPREF9231_1241 | -
Creatine amidinohydrolase | Creatine + H2O => Urea + Sarcosine | cytosol | 3.5.3.3 | bph:Bphy_6284 | -
L-O-Phosphoserine phosphohydrolase | phosphoserine + H2O => L-Serine + Phosphate | cytosol | 3.1.3.3 | gvh:HMPREF9231_0776 | -
L-Serine Ammonia-Lyase | L-Serine => NH3 + Pyruvate | cytosol | 4.2.1.13, 4.3.1.17, 4.3.1.19 | gvg:HMPREF0421_20456 | -
CYSTATHIONINE-BETA-SYNTHASE-RXN | L-Serine + Homocysteine <=> H2O + (2R)-2-azaniumyl-4-{[(2R)-2-azaniumyl-2-carboxylatoethyl]sulfanyl}butanoate | cytosol | 4.2.1.22 | - | -
ATP:L-homoserine O-phosphotransferase | L-Homoserine + ATP => O-Phospho-L-homoserine + ADP + H+ | cytosol | 2.7.1.39 | gvg:HMPREF0421_20507 or gvg:HMPREF0421_20316 | -
O-Phospho-L-homoserine phospho-lyase (adding water) | H2O + O-Phospho-L-homoserine => Phosphate + L-Threonine | cytosol | 4.2.3.1, 4.2.99.2 | gvh:HMPREF9231_0704 | -
R09800 | Ectoine + H2O <=> (2S)-2-acetamido-4-aminobutanoate | cytosol | 3.5.4.44 | rsq:Rsph17025_3177 | -

Genes: gvg:HMPREF0421_20042, blo:BL0493, gvg:HMPREF0421_20040, kci:CKCE_0405, bph:Bphy_6284, gvh:HMPREF9231_0776, gvg:HMPREF0421_20507, gvg:HMPREF0421_20316, gvg:HMPREF0421_20456, gvh:HMPREF9231_0704, rsq:Rsph17025_3177, gvh:HMPREF9231_1241